Cardiolipin Biosynthesis CL(18:0/22:6(4Z,7Z,10Z,13Z,16Z,19Z)/20:5(5Z,8Z,11Z,14Z,17Z)/16:1(9Z)) (SMP0651634)

Organism: Rattus norvegicus
Category: Metabolite Pathway / Metabolic

Description
Cardiolipin (CL) is an important component of the inner mitochondrial membrane where it constitutes about 20% of the total lipid composition. It is essential for the optimal function of numerous enzymes that are involved in mitochondrial energy metabolism (Wikipedia). Cardiolipin biosynthesis occurs mainly in the mitochondria, but there also exists an alternative synthesis route for CDP-diacylglycerol that takes place in the endoplasmic reticulum. This second route may supplement this pathway. All membrane-localized enzymes are coloured dark green in the image. First, dihydroxyacetone phosphate (or glycerone phosphate) from glycolysis is used by the cytosolic enzyme glycerol-3-phosphate dehydrogenase [NAD(+)] to synthesize sn-glycerol 3-phosphate. Second, the mitochondrial outer membrane enzyme glycerol-3-phosphate acyltransferase esterifies an acyl-group to the sn-1 position of sn-glycerol 3-phosphate to form 1-acyl-sn-glycerol 3-phosphate (lysophosphatidic acid or LPA). Third, the enzyme 1-acyl-sn-glycerol-3-phosphate acyltransferase converts LPA into phosphatidic acid (PA or 1,2-diacyl-sn-glycerol 3-phosphate) by esterifying an acyl-group to the sn-2 position of the glycerol backbone. PA is then transferred to the inner mitochondrial membrane to continue cardiolipin synthesis. Fourth, magnesium-dependent phosphatidate cytidylyltransferase catalyzes the conversion of PA into CDP-diacylglycerol. Fifth, CDP-diacylglycerol--glycerol-3-phosphate 3-phosphatidyltransferase synthesizes phosphatidylglycerophosphate (PGP). Sixth, phosphatidylglycerophosphatase and protein-tyrosine phosphatase dephosphorylates PGP to form phosphatidylglycerol (PG). Last, cardiolipin synthase catalyzes the synthesis of cardiolipin by transferring a phosphatidyl group from a second CDP-diacylglycerol to PG. It requires a divalent metal cation cofactor.

References
PMID 15057822, PMID 22673903, PMID 15489334, PMID 15632090